Cardiolipin Biosynthesis CL(i-14:0/18:0/20:0/22:0) (PW241984)

Organism: Homo sapiens
Category: Metabolic

Description:
Cardiolipin (CL) is an important component of the inner mitochondrial membrane where it constitutes about 20% of the total lipid composition. It is essential for the optimal function of numerous enzymes that are involved in mitochondrial energy metabolism (Wikipedia). Cardiolipin biosynthesis occurs mainly in the mitochondria, but there also exists an alternative synthesis route for CDP-diacylglycerol that takes place in the endoplasmic reticulum. This second route may supplement this pathway. All membrane-localized enzymes are coloured dark green in the image. First, dihydroxyacetone phosphate (or glycerone phosphate) from glycolysis is used by the cytosolic enzyme glycerol-3-phosphate dehydrogenase [NAD(+)] to synthesize sn-glycerol 3-phosphate. Second, the mitochondrial outer membrane enzyme glycerol-3-phosphate acyltransferase esterifies an acyl-group to the sn-1 position of sn-glycerol 3-phosphate to form 1-acyl-sn-glycerol 3-phosphate (lysophosphatidic acid or LPA). Third, the enzyme 1-acyl-sn-glycerol-3-phosphate acyltransferase converts LPA into phosphatidic acid (PA or 1,2-diacyl-sn-glycerol 3-phosphate) by esterifying an acyl-group to the sn-2 position of the glycerol backbone. PA is then transferred to the inner mitochondrial membrane to continue cardiolipin synthesis. Fourth, magnesium-dependent phosphatidate cytidylyltransferase catalyzes the conversion of PA into CDP-diacylglycerol. Fifth, CDP-diacylglycerol--glycerol-3-phosphate 3-phosphatidyltransferase synthesizes phosphatidylglycerophosphate (PGP). Sixth, phosphatidylglycerophosphatase and protein-tyrosine phosphatase dephosphorylates PGP to form phosphatidylglycerol (PG). Last, cardiolipin synthase catalyzes the synthesis of cardiolipin by transferring a phosphatidyl group from a second CDP-diacylglycerol to PG. It requires a divalent metal cation cofactor.

Reactions among these elements:
1. Dihydroxyacetone phosphate + NADH => Glycerol 3-phosphate + NAD; catalyst: Glycerol-3-phosphate dehydrogenase [NAD(+)], cytoplasmic (GPD1)
2. Isotetradecanoyl-CoA + Glycerol 3-phosphate => Coenzyme A + LysoPA(i-14:0/0:0); catalyst: Glycerol-3-phosphate acyltransferase (GPAM)

Proteins:
Glycerol-3-phosphate dehydrogenase [NAD(+)], cytoplasmic (GPD1, P21695); 1-Acyl-sn-glycerol-3-phosphate acyltransferase epsilon (AGPAT5, Q9NUQ2); Phosphatidate cytidylyltransferase 2 (CDS2, O95674); CDP-diacylglycerol--glycerol-3-phosphate 3-phosphatidyltransferase, mitochondrial (PGS1, Q32NB8); Phosphatidylglycerophosphatase and protein-tyrosine phosphatase 1 (PTPMT1, Q8WUK0); Cardiolipin synthase (CRLS1, Q9UJA2); Glycerol-3-phosphate acyltransferase

Genes in the diagram:
GPAM

Metabolites:
CDP-DG(20:0/22:0); Coenzyme A; Cytidine monophosphate; Cytidine triphosphate; Dihydroxyacetone phosphate; Glycerol 3-phosphate; Hydrogen Ion; Isotetradecanoyl-CoA; LysoPA(i-14:0/0:0); NAD; NADH; PG(16:0/16:0); Phosphate; Pyrophosphate; Stearoyl-CoA; Water

References:
PMID 16678169, PMID 21173190, PMID 22409430, PMID 18238778, PMID 16460752